One subsystem of Path2Models BMID000000142780, a genome-scale metabolic model of Fibrella aestuarina BUZ 2: 19 reactions and 3 genes.
The model assigns no subsystems; reactions are grouped by the KEGG pathway of their KEGG reaction, so a group may be only a fragment of its pathway. Arrows are two-way because the pipeline did not curate directions.

- H2O + lutein + NAD(+) <=> H(+) + NADH(2-) + alpha-cryptoxanthin + dioxygen in the intracellular. alpha-cryptoxanthin,NADH:oxygen 3-oxidoreductase (EC 1.14.13.129), encoded by FAES_0647.
- H2O + 3'-hydroxyechinenone + NAD(+) <=> H(+) + NADH(2-) + echinenone + dioxygen in the intracellular. echinenone,NADH:oxygen 3'-oxidoreductase (EC 1.14.13.129), encoded by FAES_0647.
- H2O + 3-hydroxyechinenone + NAD(+) <=> H(+) + NADH(2-) + echinenone + dioxygen in the intracellular. echinenone,NADH:oxygen 3-oxidoreductase (EC 1.14.13.129), encoded by FAES_0647.
- H2O + adonirubin + NAD(+) <=> H(+) + NADH(2-) + canthaxanthin + dioxygen in the intracellular. canthaxanthin,NADH:oxygen 3-oxidoreductase (EC 1.14.13.129), encoded by FAES_0647.
- H2O + astaxanthin + NAD(+) <=> H(+) + NADH(2-) + adonirubin + dioxygen in the intracellular. phoenicoxanthin,NADH:oxygen 3'-oxidoreductase (EC 1.14.13.129), encoded by FAES_0647.
- H2O + adonixanthin + NAD(+) <=> H(+) + NADH(2-) + 3'-hydroxyechinenone + dioxygen in the intracellular. 3'-hydroxyechinenone,NADH:oxygen 3-oxidoreductase (EC 1.14.13.129), encoded by FAES_0647.
- H2O + adonixanthin + NAD(+) <=> H(+) + NADH(2-) + dioxygen + 3-hydroxyechinenone in the intracellular. 3-hydroxyechinenone,NADH:oxygen 3'-oxidoreductase (EC 1.14.13.129), encoded by FAES_0647.
- H2O + zeaxanthin + NAD(+) <=> H(+) + NADH(2-) + beta-cryptoxanthin + dioxygen in the intracellular. beta-cryptoxanthin,NADH:oxygen 3'-oxidoreductase (EC 1.14.13.129), encoded by FAES_0647.
- beta-cryptoxanthin + H2O + NAD(+) <=> H(+) + NADH(2-) + dioxygen + all-trans-beta-carotene in the intracellular. beta-carotene,NADH:oxygen 3-oxidoreductase (EC 1.14.13.129), encoded by FAES_0647.
- all-trans-beta-carotene <=> gamma-carotene in the intracellular. carotenoid beta-end group lyase (decyclizing) (EC 5.5.1.19), encoded by FAES_4443.
- lycopene <=> gamma-carotene in the intracellular. carotenoid beta-end group lyase (decyclizing) (EC 5.5.1.19), encoded by FAES_4443.
- H2O + NAD(+) + zeinoxanthin <=> H(+) + NADH(2-) + alpha-carotene + dioxygen in the intracellular. alpha-carotene,NADH:oxygen 3-oxidoreductase (EC 1.14.13.129), encoded by FAES_0647.
- delta-carotene <=> alpha-carotene in the intracellular. carotenoid beta-end group lyase (decyclizing) (EC 5.5.1.-, 5.5.1.19), encoded by FAES_4443.
- 2 H2O + lycopene + an oxidized electron acceptor <=> AH2 + dioxygen + neurosporene in the intracellular. Neurosporene, hydrogen-donor:oxygen oxidoreductase (EC 1.3.5.6, 1.3.99.26, 1.3.99.30, 1.3.99.31), encoded by FAES_0891.
- 15-cis-phytoene + an oxidized electron acceptor <=> all-trans-phytofluene + AH2 in the intracellular. 15-cis-phytoene:acceptor oxidoreductase (EC 1.3.99.-, 1.3.99.28, 1.3.99.29, 1.3.99.30, 1.3.99.31), encoded by FAES_0891.
- all-trans-zeta-carotene + AH2 <=> all-trans-phytofluene + an oxidized electron acceptor in the intracellular. 15-cis-phytoene:acceptor oxidoreductase (EC 1.3.5.5, 1.3.99.-, 1.3.99.28, 1.3.99.29, 1.3.99.30, 1.3.99.31), encoded by FAES_0891.
- 2 H2O + an oxidized electron acceptor + neurosporene <=> all-trans-zeta-carotene + AH2 + dioxygen in the intracellular. zeta-Carotene, hydrogen-donor:oxygen oxidoreductase (EC 1.3.5.6, 1.3.99.26, 1.3.99.28, 1.3.99.30, 1.3.99.31), encoded by FAES_0891.
- neurosporene <=> beta-zeacarotene in the intracellular. carotenoid beta-end group lyase (decyclizing) (EC 5.5.1.-, 5.5.1.19), encoded by FAES_4443.
- beta-zeacarotene <=> 7,8-Dihydro-beta-carotene in the intracellular. carotenoid beta-end group lyase (decyclizing) (EC 5.5.1.19), encoded by FAES_4443.

Genes: FAES_4443, FAES_0647, FAES_0891

Subsystem: Carotenoid biosynthesis